Taurine and hypotaurine metabolism - Pseudomonas sp. JY-Q
KEGG pathway psjy00430
Organism: Pseudomonas sp. JY-Q (Prokaryotes > Bacteria > other Gammaproteobacteria > Pseudomonas)
Genes are placed on KEGG's reference pathway by orthology. The organism may not use every step.
Class: Metabolism > Metabolism of other amino acids

Reactions:
Acetyl-CoA <=> Acetyl phosphate. Acetyl-CoA + Orthophosphate <=> CoA + Acetyl phosphate (R00230, EC 2.3.1.8). Catalysed by phosphate acetyltransferase: AA098_23570.
L-Glutamate => 2-Oxoglutarate. L-Glutamate + NAD+ + H2O <=> 2-Oxoglutarate + Ammonia + NADH + H+ (R00243, EC 1.4.1.2). Catalysed by glutamate dehydrogenase: AA098_08855.
Taurine => 5-L-Glutamyl-taurine. (5-L-Glutamyl)-peptide + Taurine <=> Peptide + 5-L-Glutamyl-taurine (R01687, EC 2.3.2.2). Catalysed by gamma-glutamyltranspeptidase / glutathione hydrolase: AA098_04605, AA098_12085.
Taurine => Aminoacetaldehyde + Sulfite. Taurine + 2-Oxoglutarate + Oxygen <=> Sulfite + Aminoacetaldehyde + Succinate + CO2 (R05320, EC 1.14.11.17). Catalysed by taurine dioxygenase: AA098_26480.
